KBase model GCF_001688625.2: Terpenoid backbone biosynthesis
Organism: Flavonifractor plautii
10 reactions and 7 genes.
The model file names no subsystems; reactions are grouped by the subsystem or pathway that their identifiers have in BiGG, VMH, KEGG or MetaCyc, so a group may be only a fragment of its pathway.

1. 1-Deoxy-D-xylulose-5-phosphate isomeroreductase, EC 1.1.1.267
   NADP + 2-C-methyl-D-erythritol4-phosphate <-> NADPH + H+ + 1-deoxy-D-xylulose5-phosphate  (cytosol)
   Genes: A4U99_RS09035

2. CTP: 2-C-Methyl-D-erythritol 4-phosphate cytidylyltransferase, EC 2.7.7.60
   CTP + 2-C-methyl-D-erythritol4-phosphate <-> PPi + 4--cytidine5-diphospho-2-C-methyl-D-erythritol  (cytosol)
   Genes: A4U99_RS09295

3. ATP:4-(Cytidine 5'-diphospho)-2-C-methyl-D-erythritol 2-phosphotransferase, EC 2.7.1.148
   ATP + 4--cytidine5-diphospho-2-C-methyl-D-erythritol <-> ADP + H+ + 2-phospho-4--cytidine5-diphospho-2-C-methyl-D-erythritol  (cytosol)
   Genes: A4U99_RS14125

4. 2-Phospho-4-(cytidine 5'-diphospho)-2-C-methyl-D-erythritol CMP-lyase (cyclizing), EC 4.6.1.12
   2-phospho-4--cytidine5-diphospho-2-C-methyl-D-erythritol <-> CMP + 2-C-methyl-D-erythritol2-4-cyclodiphosphate  (cytosol)
   Genes: A4U99_RS09300

5. 1-hydroxy-2-methyl-2-(E)-butenyl 4-diphosphate reductase (dmpp), EC 1.17.1.2
   NADH + H+ + 1-Hydroxy-2-methyl-2-butenyl 4-diphosphate -> H2O + NAD + DMAPP  (cytosol)

6. Dimethylallyl-diphosphate:isopentenyl-diphosphate, EC 2.5.1.1
   Isopentenyldiphosphate + DMAPP -> PPi + H+ + Geranyldiphosphate  (cytosol)
   Genes: A4U99_RS09830

7. Geranyl-diphosphate:isopentenyl-diphosphate geranyltrans-transferase, EC 2.5.1.10
   Isopentenyldiphosphate + Geranyldiphosphate -> PPi + H+ + Farnesyldiphosphate  (cytosol)
   Genes: A4U99_RS09830

8. trans,trans-Farnesyl-diphosphate:isopentenyl-diphosphate farnesyltranstransferase, EC 2.5.1.29
   Isopentenyldiphosphate + Farnesyldiphosphate -> PPi + H+ + Geranylgeranyl diphosphate  (cytosol)
   Genes: A4U99_RS06195

9. Undecaprenyl diphosphate synthase, EC 2.5.1.31
   8 Isopentenyldiphosphate + Farnesyldiphosphate <-> 8 PPi + 8 H+ + Bactoprenyl diphosphate  (cytosol)
   Genes: A4U99_RS09025

10. isopentenyl-diphosphate:NAD+ oxidoreductase, EC 1.17.1.2
   NADH + H+ + 1-Hydroxy-2-methyl-2-butenyl 4-diphosphate -> H2O + NAD + Isopentenyldiphosphate  (cytosol)